One subsystem of iCre1355_auto (FarukEfe/McMasterU-iGEM-2025-Modelling), a genome-scale metabolic model of Chlamydomonas reinhardtii: 22 reactions and 19 genes.

1. 2-dehydropantoate formaldehyde-lyase (3-methyl-2-oxobutanoate-forming), EC 2.1.2.11, 4.1.2.12
   2-Dehydropantoate <-> 3-Methyl-2-oxobutanoate + Formaldehyde  (cytosol)
   Genes: Cre12.g508550.t1.1

2. CoA:apo-[acyl-carrier-protein] pantetheinephosphotransferase, cytosol, EC 2.7.8.7
   CoA + Apo-[acyl-carrier-protein] <-> Adenosine 3',5'-bisphosphate + acyl carrier protein  (cytosol)
   Genes: (Cre01.g018500.t1.1 or Cre07.g323750.t1.1) and Cre13.g577100.t1.2

3. CoA:apo-[acyl-carrier-protein] pantetheinephosphotransferase, chloroplast, EC 2.7.8.7
   CoA + Apo-[acyl-carrier-protein] <-> Adenosine 3',5'-bisphosphate + acyl carrier protein  (chloroplast)
   Genes: (Cre01.g018500.t1.1 or Cre07.g323750.t1.1) and Cre13.g577100.t1.2

4. Pantoate:NADP+ 2-oxidoreductase, mitochondria
   (R)-Pantoate + NADP+ <-> 2-Dehydropantoate + NADPH + H+  (mitochondria)
   Genes: Cre03.g163350.t1.2

5. Pantoate:NADP+ 2-oxidoreductase, nucleus, EC 1.1.1.169
   (R)-Pantoate + NADP+ <-> 2-Dehydropantoate + NADPH + H+  (nucleus)
   Genes: Cre03.g163350.t1.2

6. CoA:apo-[acyl-carrier-protein] pantetheinephosphotransferase, mitochondria
   CoA + Apo-[acyl-carrier-protein] <-> Adenosine 3',5'-bisphosphate + acyl carrier protein  (mitochondria)
   Genes: (Cre01.g018500.t1.1 or Cre07.g323750.t1.1) and Cre13.g577100.t1.2

7. ATP:pantothenoyl-L-cysteine 4'-phosphotransferase, EC 2.7.1.33
   ATP + N-((R)-pantothenoyl)-L-cysteine -> ADP + N-((R)-4-Phosphopantothenoyl)-L-cysteine + H+  (cytosol)
   Genes: Cre13.g572500.t1.2 or Cre13.g591400.t1.1

8. L-cysteine carboxy-lyase
   N-((R)-4-Phosphopantothenoyl)-L-cysteine + H+ -> Pantetheine 4'-phosphate + CO2  (cytosol)
   Genes: Cre10.g423450.t1.2

9. ATP:pantetheine-4'-phosphate adenylyltransferase, EC 2.7.7.3
   ATP + Pantetheine 4'-phosphate + 2 H+ <-> Diphosphate + Dephospho-CoA  (cytosol)
   Genes: Cre13.g590550.t1.1

10. ATP:dephospho-CoA 3'-phosphotransferase
   ATP + Dephospho-CoA -> ADP + CoA + H+  (cytosol)
   Genes: Cre10.g436150.t1.1 or Cre13.g586250.t1.2

11. ATP:pantetheine 4'-phosphotransferase, EC 2.7.1.33, 2.7.1.34
   ATP + Pantetheine -> ADP + Pantetheine 4'-phosphate + H+  (cytosol)
   Genes: Cre13.g572500.t1.2 or Cre13.g591400.t1.1

12. ATP:pantothenate 4'-phosphotransferase
   ATP + (R)-Pantothenate -> ADP + D-4'-Phosphopantothenate + H+  (cytosol)
   Genes: Cre13.g572500.t1.2 or Cre13.g591400.t1.1

13. 4'-Phosphopantothenate:L-cysteine ligase
   ATP + D-4'-Phosphopantothenate + L-Cysteine -> AMP + Diphosphate + N-((R)-4-Phosphopantothenoyl)-L-cysteine + H+  (cytosol)
   Genes: Cre01.g048050.t1.2

14. 4'-Phosphopantothenate:L-cysteine ligase (CTP)
   CTP + D-4'-Phosphopantothenate + L-Cysteine -> CMP + Diphosphate + N-((R)-4-Phosphopantothenoyl)-L-cysteine + H+  (cytosol)
   Genes: Cre01.g048050.t1.2

15. Pantoate:beta-alanine ligase (AMP-forming), EC 6.3.2.1
   ATP + (R)-Pantoate + beta-Alanine -> AMP + Diphosphate + (R)-Pantothenate + 3 H+  (mitochondria)
   Genes: Cre02.g090150.t1.2

16. pyruvate:pyruvate acetaldehydetransferase (decarboxylating), chloroplast, EC 2.2.1.6
   2 Pyruvate + H+ -> (S)-2-Acetolactate + CO2  (chloroplast)
   Genes: Cre01.g055453.t1.1 and Cre09.g386758.t1.1

17. 2,3-Dihydroxy-3-methylbutanoate:NADP+ oxidoreductase (isomerizing), chloroplast, EC 1.1.1.383, 1.1.1.86
   (S)-2-Acetolactate + NADPH + H+ -> (R)-2,3-Dihydroxy-3-methylbutanoate + NADP+  (chloroplast)
   Genes: Cre10.g434750.t1.2

18. pyruvate:pyruvate acetaldehydetransferase (decarboxylating), mitochondria
   2 Pyruvate + H+ -> (S)-2-Acetolactate + CO2  (mitochondria)
   Genes: Cre01.g055453.t1.1 and Cre09.g386758.t1.1

19. 2,3-Dihydroxy-3-methylbutanoate:NADP+ oxidoreductase (isomerizing), mitochondria
   (S)-2-Acetolactate + NADPH + H+ -> (R)-2,3-Dihydroxy-3-methylbutanoate + NADP+  (mitochondria)
   Genes: Cre10.g434750.t1.2

20. 2,3-Dihydroxy-3-methylbutanoate hydro-lyase
   (R)-2,3-Dihydroxy-3-methylbutanoate -> 3-Methyl-2-oxobutanoate + H2O  (mitochondria)
   Genes: Cre03.g206600.t1.2

21. branched-chain-amino-acid transaminase, valine forming, mitochondria
   3-Methyl-2-oxobutanoate + L-Glutamate <-> L-Valine + 2-Oxoglutarate  (mitochondria)
   Genes: Cre10.g458050.t1.2 or Cre05.g245900.t1.2

22. 5,10-Methylenetetrahydrofolate:3-methyl-2-oxobutanoate hydroxymethyltransferase, EC 2.1.2.11
   5,10-Methylenetetrahydrofolate + 3-Methyl-2-oxobutanoate + H2O -> 5,6,7,8-Tetrahydrofolate + 2-Dehydropantoate  (mitochondria)
   Genes: Cre12.g508550.t1.1

Subsystem: Pantothenate and CoA biosynthesis